One subsystem of Lactobacillus equigenerosi strain NRIC 0697 (Tjmoutinho/Lactobacillus), a genome-scale metabolic model of Limosilactobacillus equigenerosi: 18 reactions and 5 genes.
The model file names no subsystems; reactions are grouped by the subsystem or pathway that their identifiers have in BiGG, VMH, KEGG or MetaCyc, so a group may be only a fragment of its pathway.

reaction | equation | compartment | EC | gene rule | PMID
Dodecanoyl-[acyl-carrier protein]:malonyl-CoA C-acyltransferase(decarboxylating, oxoacyl- and enoyl-reducing) | NADH + 2 H+ + (2E)-Dodecenoyl-[acp] -> NAD + Dodecanoyl-ACP | cytosol | 1.3.1.9, 2.3.1.86 | 417373_._4_._peg_._275 | -
dodecanoyl-[acyl-carrier-protein]:malonyl-[acyl-carrier-protein] C-acyltransferase (decarboxylating) | Dodecanoyl-ACP + Malonyl-acyl-carrierprotein- -> CO2 + 3-oxotetradecanoyl-acp + ACP | cytosol | 2.3.1.179, 2.3.1.180, 2.3.1.41 | (417373_._4_._peg_._264 or 417373_._4_._peg_._265) and 417373_._4_._peg_._269 | -
[Acyl-carrier-protein] acetyltransferase | CoA + H+ + hexadecanoyl-acp <-> Palmitoyl-CoA + ACP | cytosol | - | 417373_._4_._peg_._267 | -
Malonyl-CoA:[acyl-carrier-protein] S-malonyltransferase | H+ + Malonyl-CoA + ACP <-> CoA + Malonyl-acyl-carrierprotein- | cytosol | 2.3.1.39, 2.3.1.85, 2.3.1.86 | 417373_._4_._peg_._267 | -
butyryl-[acyl-carrier protein]:malonyl-[acyl-carrier-protein] C-acyltransferase (decarboxylating) | Butyryl-ACP + Malonyl-acyl-carrierprotein- -> CO2 + 3-Oxohexanoyl-[acp] + ACP | cytosol | 2.3.1.179, 2.3.1.180, 2.3.1.41 | (417373_._4_._peg_._264 or 417373_._4_._peg_._265) and 417373_._4_._peg_._269 | -
acetyl-CoA:[acyl-carrier-protein] S-acetyltransferase | Acetyl-CoA + ACP <-> CoA + Acetyl-ACP | cytosol | 2.3.1.179, 2.3.1.180, 2.3.1.38 | (417373_._4_._peg_._264 or 417373_._4_._peg_._265) and 417373_._4_._peg_._269 | -
Acyl-[acyl-carrier-protein]:malonyl-[acyl-carrier-protein] C-acyltransferase (decarboxylating) | Malonyl-acyl-carrierprotein- + Acetyl-ACP -> CO2 + Acetoacetyl-ACP + ACP | cytosol | 2.3.1.179, 2.3.1.180, 2.3.1.41 | (417373_._4_._peg_._264 or 417373_._4_._peg_._265) and 417373_._4_._peg_._269 | -
hexanoyl-[acyl-carrier protein]:malonyl-[acyl-carrier-protein] C-acyltransferase (decarboxylating) | H+ + Hexanoyl-ACP + Malonyl-acyl-carrierprotein- -> CO2 + 3-oxooctanoyl-acp + ACP | cytosol | 2.3.1.179, 2.3.1.180, 2.3.1.41 | (417373_._4_._peg_._264 or 417373_._4_._peg_._265) and 417373_._4_._peg_._269 | -
Decanoyl-[acyl-carrier protein]:malonyl-[acyl-carrier-protein] C-acyltransferase (decarboxylating) | Decanoyl-ACP + Malonyl-acyl-carrierprotein- -> CO2 + 3-oxododecanoyl-acp + ACP | cytosol | 2.3.1.179, 2.3.1.180, 2.3.1.41 | (417373_._4_._peg_._264 or 417373_._4_._peg_._265) and 417373_._4_._peg_._269 | -
Tetradecanoyl-[acyl-carrier protein]:malonyl-[acyl-carrier-protein] C-acyltransferase (decarboxylating) | Myristoyl-ACP + Malonyl-acyl-carrierprotein- -> CO2 + 3-oxohexadecanoyl-acp + ACP | cytosol | 2.3.1.179, 2.3.1.180, 2.3.1.41 | (417373_._4_._peg_._264 or 417373_._4_._peg_._265) and 417373_._4_._peg_._269 | -
Octanoyl-[acyl-carrier protein]:malonyl-[acyl-carrier-protein] C-acyltransferase (decarboxylating) | Octanoyl-ACP + Malonyl-acyl-carrierprotein- -> CO2 + 3-oxodecanoyl-acp + ACP | cytosol | 2.3.1.179, 2.3.1.180, 2.3.1.41 | (417373_._4_._peg_._264 or 417373_._4_._peg_._265) and 417373_._4_._peg_._269 | -
Decanoyl-[acyl-carrier protein]:malonyl-CoA C-acyltransferase(decarboxylating, oxoacyl- and enoyl-reducing) | NADH + 2 H+ + (2E)-Decenoyl-[acp] -> NAD + Decanoyl-ACP | cytosol | 1.3.1.9, 2.3.1.86 | 417373_._4_._peg_._275 | -
Butyryl-[acyl-carrier protein]:malonyl-CoA C-acyltransferase(decarboxylating, oxoacyl- and enoyl-reducing) | NADH + 2 H+ + But-2-enoyl-[acyl-carrier protein] -> NAD + Butyryl-ACP | cytosol | 1.3.1.9, 2.3.1.86 | 417373_._4_._peg_._275 | -
rxn07579 | NADH + H+ + (2E)-Octadecenoyl-[acp] <-> NAD + Stearoyl-[acyl-carrier protein] | cytosol | 1.3.1.-, 1.3.1.9 | 417373_._4_._peg_._275 | -
Octanoyl-[acyl-carrier protein]:malonyl-CoA C-acyltransferase(decarboxylating, oxoacyl- and enoyl-reducing) | NADH + H+ + (2E)-Octenoyl-[acp] -> NAD + Octanoyl-ACP | cytosol | 1.3.1.9, 2.3.1.86 | 417373_._4_._peg_._275 | -
Hexadecanoyl-[acyl-carrier protein]:malonyl-CoA C-acyltransferase(decarboxylating, oxoacyl- and enoyl-reducing) | NADH + H+ + (2E)-Hexadecenoyl-[acp] -> NAD + hexadecanoyl-acp | cytosol | 1.3.1.9, 2.3.1.86 | 417373_._4_._peg_._275 | -
Tetradecanoyl-[acyl-carrier protein]:malonyl-CoA C-acyltransferase(decarboxylating, oxoacyl- and enoyl-reducing) | NADH + 2 H+ + (2E)-Tetradecenoyl-[acp] -> NAD + Myristoyl-ACP | cytosol | 1.3.1.9, 2.3.1.86 | 417373_._4_._peg_._275 | -
Hexanoyl-[acyl-carrier protein]:malonyl-CoA C-acyltransferase(decarboxylating, oxoacyl- and enoyl-reducing) | NADH + H+ + (2E)-Hexenoyl-[acp] -> NAD + Hexanoyl-ACP | cytosol | 1.3.1.9, 2.3.1.86 | 417373_._4_._peg_._275 | -

Subsystem: Fatty acid biosynthesis